36834.0 (lanl/friendlyNets): Pentose phosphate pathway
Organism: Clostridium celatum
14 reactions and 15 genes.
The model file names no subsystems; reactions are grouped by the subsystem or pathway that their identifiers have in BiGG, VMH, KEGG or MetaCyc, so a group may be only a fragment of its pathway.

1. ATP:D-ribose 5-phosphotransferase (rxn00772_c0), EC 2.7.1.15
   D-Ribose + ATP -> ADP + H+ + ribose-5-phosphate  (cytosol)
   Genes: MCE9654960.1

2. D-ribose-5-phosphate aldose-ketose-isomerase (rxn00777_c0), EC 5.3.1.6
   ribose-5-phosphate <-> D-Ribulose5-phosphate  (cytosol)
   Genes: MCE9655618.1 or MCE9655809.1

3. D-Ribulose-5-phosphate 3-epimerase (rxn01116_c0), EC 5.1.3.1
   D-Ribulose5-phosphate <-> D-Xylulose5-phosphate  (cytosol)
   Genes: MCE9653829.1

4. Sedoheptulose-7-phosphate:D-glyceraldehyde-3-phosphate glycolaldehyde transferase (rxn01200_c0), EC 2.2.1.1
   Glyceraldehyde3-phosphate + Sedoheptulose7-phosphate <-> ribose-5-phosphate + D-Xylulose5-phosphate  (cytosol)
   Genes: MCE9656410.1 or MCE9654953.1 or MCE9656411.1 or MCE9654954.1

5. ATP:D-ribose-5-phosphate diphosphotransferase (rxn00770_c0), EC 2.7.6.1
   ATP + ribose-5-phosphate <-> AMP + H+ + PRPP  (cytosol)
   Genes: MCE9655267.1 or MCE9656443.1

6. D-Ribose 1,5-phosphomutase (rxn00778_c0), EC 5.4.2.2, 5.4.2.7
   Ribose 1-phosphate <-> ribose-5-phosphate  (cytosol)
   Genes: MCE9654715.1

7. D-arabino-hex-3-ulose-6-phosphate formaldehyde-lyase (D-ribulose-5-phosphate-forming) (rxn03643_c0), EC 4.1.2.43
   Formaldehyde + D-Ribulose5-phosphate -> D-arabino-6-Phospho-hex-3-ulose  (cytosol)

8. D-arabino-hex-3-ulose-6-phosphate isomerase (rxn16622_c0), EC 5.3.1.27
   D-arabino-6-Phospho-hex-3-ulose -> 6-O-phosphonato-beta-D-fructofuranose  (cytosol)

9. ATP:2-dehydro-3-deoxy-D-gluconate 6-phosphotransferase (rxn01123_c0), EC 2.7.1.178, 2.7.1.45
   2-keto-3-deoxygluconate + ATP -> ADP + H+ + 2-Keto-3-deoxy-6-phosphogluconate  (cytosol)
   Genes: MCE9656073.1

10. 2-dehydro-3-deoxy-D-gluconate-6-phosphate D-glyceraldehyde-3-phosphate-lyase (rxn03884_c0), EC 4.1.2.-, 4.1.2.14
   2-Keto-3-deoxy-6-phosphogluconate <-> Pyruvate + Glyceraldehyde3-phosphate  (cytosol)
   Genes: MCE9656077.1

11. sedoheptulose-7-phosphate:D-glyceraldehyde-3-phosphate glyceronetransferase (rxn01333_c0), EC 2.2.1.2
   Sedoheptulose7-phosphate + Glyceraldehyde3-phosphate <-> D-fructose-6-phosphate + D-Erythrose4-phosphate  (cytosol)
   Genes: MCE9655062.1

12. 2-deoxy-D-ribose-5-phosphate acetaldehyde-lyase (D-glyceraldehyde-3-phosphate-forming) (rxn00784_c0), EC 4.1.2.4
   deoxyribose-5-phosphate <-> Acetaldehyde + Glyceraldehyde3-phosphate  (cytosol)
   Genes: MCE9653908.1

13. 2-Deoxy-D-ribose 1-phosphate 1,5-phosphomutase (rxn01986_c0), EC 5.4.2.7
   deoxyribose-1-phosphate <-> deoxyribose-5-phosphate  (cytosol)
   Genes: MCE9654715.1

14. Deoxyribokinase (rxn01987_c0), EC 2.7.1.15
   ADP + H+ + deoxyribose-5-phosphate <-> Thyminose + ATP  (cytosol)
   Genes: MCE9654960.1

Genes: MCE9656077.1, MCE9655618.1, MCE9655809.1, MCE9654960.1, MCE9656073.1, MCE9653829.1, MCE9655062.1, MCE9654715.1, MCE9653908.1, MCE9655267.1, MCE9656443.1, MCE9656410.1, MCE9654953.1, MCE9656411.1, MCE9654954.1